Oxidative Phosphorylation in Lachnospiraceae bacterium KH1P17
Subsystem of EMBL GEMs Lachnospiraceae bacterium KH1P17, a genome-scale metabolic model of Lachnospiraceae bacterium KH1P17. It holds 3 reactions and 2 genes.
The model file names no subsystems; reactions are grouped by the subsystem or pathway that their identifiers have in BiGG, VMH, KEGG or MetaCyc, so a group may be only a fragment of its pathway.

1. L-Lactate dehydrogenase (ubiquinone), EC 1.1.2.3
   L-Lactate + Ubiquinone-8 -> Pyruvate + Ubiquinol-8  (cytosol)
   Genes: WP_079483462.1

2. L-Lactate dehydrogenase (menaquinone), EC 1.1.2.3
   L-Lactate + Menaquinone 8 -> Menaquinol 8 + Pyruvate  (cytosol)
   Genes: WP_079483462.1

3. Thioredoxin reductase (NADPH), EC 1.8.1.9
   H+ + NADPH + Oxidized thioredoxin -> NADP+ + Reduced thioredoxin  (cytosol)
   Genes: WP_079484412.1